Monobactam biosynthesis - Acinetobacter baumannii LAC-4
KEGG pathway abal00261
Organism: Acinetobacter baumannii LAC-4 (Prokaryotes > Bacteria > other Gammaproteobacteria > Acinetobacter)
Genes are placed on KEGG's reference pathway by orthology. The organism may not use every step.
Class: Metabolism > Biosynthesis of other secondary metabolites

[Reactions]
L-Aspartate => 4-Phospho-L-aspartate. ATP + L-Aspartate <=> ADP + 4-Phospho-L-aspartate (R00480, EC 2.7.2.4). Catalysed by aspartate kinase: ABLAC_19870.
Sulfate => Adenylyl sulfate. ATP + Sulfate <=> Diphosphate + Adenylyl sulfate (R00529, EC 2.7.7.4). Catalysed by sulfate adenylyltransferase subunit 1: ABLAC_17720; sulfate adenylyltransferase subunit 2: ABLAC_17710.
Pyruvate + L-Aspartate 4-semialdehyde => (2S,4S)-4-Hydroxy-2,3,4,5-tetrahydrodipicolinate. L-Aspartate 4-semialdehyde + Pyruvate <=> (2S,4S)-4-Hydroxy-2,3,4,5-tetrahydrodipicolinate + H2O (R10147, EC 4.3.3.7). Catalysed by 4-hydroxy-tetrahydrodipicolinate synthase: ABLAC_35650, ABLAC_00580, ABLAC_16760.
(2S,4S)-4-Hydroxy-2,3,4,5-tetrahydrodipicolinate => 2,3,4,5-Tetrahydrodipicolinate. 2,3,4,5-Tetrahydrodipicolinate + NAD+ + H2O <=> (2S,4S)-4-Hydroxy-2,3,4,5-tetrahydrodipicolinate + NADH + H+ (R04198, EC 1.17.1.8). Catalysed by 4-hydroxy-tetrahydrodipicolinate reductase: ABLAC_00360.
(2S,4S)-4-Hydroxy-2,3,4,5-tetrahydrodipicolinate => 2,3,4,5-Tetrahydrodipicolinate. 2,3,4,5-Tetrahydrodipicolinate + NADP+ + H2O <=> (2S,4S)-4-Hydroxy-2,3,4,5-tetrahydrodipicolinate + NADPH + H+ (R04199, EC 1.17.1.8). Catalysed by 4-hydroxy-tetrahydrodipicolinate reductase: ABLAC_00360.

[Other genes on the map]
ABLAC_33610: aspartate-semialdehyde dehydrogenase [K00133; EC 1.2.1.11]
